Vitamin B6 metabolism - Sagittula sp. P11
KEGG pathway sagu00750
Organism: Sagittula sp. P11 (Prokaryotes > Bacteria > Alphaproteobacteria > Sagittula)
Derived from the reference map by orthology, which does not show that the pathway is active here.
Class: Metabolism > Metabolism of cofactors and vitamins

Pyridoxal phosphate biosynthesis, erythrose-4P => pyridoxal-P (module M00124, partly present):
Step 1: D-Erythrose 4-phosphate <=> 4-Phospho-D-erythronate. Reaction R01825. No gene is listed for this step.
Step 2: 4-Phospho-D-erythronate <=> 2-Oxo-3-hydroxy-4-phosphobutanoate. Reaction R04210. No gene is listed for this step.
Step 3: 2-Oxo-3-hydroxy-4-phosphobutanoate <=> O-Phospho-4-hydroxy-L-threonine. O-Phospho-4-hydroxy-L-threonine + 2-Oxoglutarate <=> 2-Oxo-3-hydroxy-4-phosphobutanoate + L-Glutamate (R05085, EC 2.6.1.52). Catalysed by phosphoserine aminotransferase: CDO87_08890.
Step 4: O-Phospho-4-hydroxy-L-threonine => 2-Amino-3-oxo-4-phosphonooxybutyrate. O-Phospho-4-hydroxy-L-threonine + NAD+ <=> 2-Amino-3-oxo-4-phosphonooxybutyrate + NADH + H+ (R05681, EC 1.1.1.262). Catalysed by 4-hydroxythreonine-4-phosphate dehydrogenase: CDO87_01245.
Step 5: 2-Amino-3-oxo-4-phosphonooxybutyrate => 3-Amino-2-oxopropyl phosphate. 2-Amino-3-oxo-4-phosphonooxybutyrate <=> 3-Amino-2-oxopropyl phosphate + CO2 (R07406, EC 1.1.1.262). Catalysed by 4-hydroxythreonine-4-phosphate dehydrogenase: CDO87_01245.
Step 6: 3-Amino-2-oxopropyl phosphate => Pyridoxine phosphate. 3-Amino-2-oxopropyl phosphate + 1-Deoxy-D-xylulose 5-phosphate <=> Pyridoxine phosphate + Orthophosphate + 2 H2O (R05838, EC 2.6.99.2). Catalysed by pyridoxine 5-phosphate synthase: CDO87_06445.
Step 7: Pyridoxine phosphate => Pyridoxal phosphate. Pyridoxine phosphate + Oxygen <=> Hydrogen peroxide + Pyridoxal phosphate (R00278, EC 1.4.3.5). Catalysed by pyridoxamine 5'-phosphate oxidase: pdxH (CDO87_21505).

Further reactions:
  O-Phospho-4-hydroxy-L-threonine => 4-Hydroxy-L-threonine. O-Phospho-4-hydroxy-L-threonine + H2O <=> 4-Hydroxy-L-threonine + Orthophosphate (R05086, EC 4.2.3.1). Catalysed by threonine synthase: CDO87_15985.
  Pyridoxal => Pyridoxal phosphate. ATP + Pyridoxal <=> ADP + Pyridoxal phosphate (R00174, EC 2.7.1.35). Catalysed by pyridoxine kinase: CDO87_06095.
  Pyridoxine <=> Pyridoxal. Pyridoxine + Oxygen <=> Pyridoxal + Hydrogen peroxide (R01711, EC 1.4.3.5). Catalysed by pyridoxamine 5'-phosphate oxidase: pdxH.
  Pyridoxine => Pyridoxine phosphate. ATP + Pyridoxine <=> ADP + Pyridoxine phosphate (R01909, EC 2.7.1.35). Catalysed by pyridoxine kinase: CDO87_06095.
  Pyridoxamine phosphate => Pyridoxal phosphate. Pyridoxamine phosphate + H2O + Oxygen <=> Pyridoxal phosphate + Ammonia + Hydrogen peroxide (R00277, EC 1.4.3.5). Catalysed by pyridoxamine 5'-phosphate oxidase: pdxH.
  Pyridoxamine <=> Pyridoxal. Pyridoxamine + H2O + Oxygen <=> Pyridoxal + Ammonia + Hydrogen peroxide (R01710, EC 1.4.3.5). Catalysed by pyridoxamine 5'-phosphate oxidase: pdxH.
  Pyridoxamine => Pyridoxamine phosphate. ATP + Pyridoxamine <=> ADP + Pyridoxamine phosphate (R02493, EC 2.7.1.35). Catalysed by pyridoxine kinase: CDO87_06095.
